One subsystem of lane122s000605_bin.1.o (franciscozorrilla/soil_auxo), a genome-scale metabolic model of an organism or community that the file does not name: 12 reactions and 8 genes.
The model file names no subsystems; reactions are grouped by the subsystem or pathway that their identifiers have in BiGG, VMH, KEGG or MetaCyc, so a group may be only a fragment of its pathway.

- N2-Acetyl-L-ornithine + H2O -> Acetate + L Ornithine in the cytosol. Acetylornithine deacetylase (EC 3.5.1.14, 3.5.1.16), encoded by k141_71134_flag_1_multi_6_3145_len_7749_5.
- Carbamoyl phosphate + L Ornithine <-> L-Citrulline + H+ + Phosphate in the cytosol. Ornithine carbamoyltransferase (EC 2.1.3.3), no gene assigned.
- N2-Acetyl-L-ornithine + L-Glutamate <-> N-Acetyl-L-glutamate + L Ornithine in the cytosol. Ornithine transacetylase (EC 2.3.1.35), no gene assigned.
- L-Arginine + H2O -> L Ornithine + Urea in the cytosol. Arginase (EC 3.5.3.1), encoded by k141_270927_flag_1_multi_3_0000_len_1542_1.
- H2O + S 3 Hydroxyisobutyryl CoA C25H38N7O18P3S -> 3-Hydroxy-2-methylpropanoate + CoA + 2 H+ in the cytosol. 3 hydroxyisobutyryl CoA hydrolase (EC 3.1.2.4), no gene assigned.
- D-erythro-1-(Imidazol-4-yl)glycerol 3-phosphate -> H2O + 3-(Imidazol-4-yl)-2-oxopropyl phosphate in the cytosol. Imidazoleglycerol phosphate dehydratase (EC 4.2.1.19), encoded by k141_13785_flag_1_multi_5_7357_len_9255_6.
- L-Glutamate + 3-(Imidazol-4-yl)-2-oxopropyl phosphate <-> 2-Oxoglutarate + L-Histidinol phosphate in the cytosol. Histidinol phosphate transaminase (EC 2.6.1.9), encoded by k141_13785_flag_1_multi_5_7357_len_9255_5.
- 4-Imidazolone-5-propanoate + H2O -> N-Formimidoyl-L-glutamate in the cytosol. Imidazolonepropionase (EC 3.5.2.7), encoded by k141_467224_flag_0_multi_8_0000_len_14282_1.
- H2O + 1-(5-Phosphoribosyl)-AMP -> 1-(5-Phosphoribosyl)-5-[(5-phosphoribosylamino)methylideneamino]imidazole-4-carboxamide in the cytosol. Phosphoribosyl AMP cyclohydrolase (EC 3.5.4.19), encoded by k141_24273_flag_1_multi_8_0000_len_12816_5.
- L-Cysteine + H2O -> Hydrogen sulfide + Ammonium + Pyruvate in the cytosol. Tryptophanase  L cysteine (EC 4.4.1.1, 4.4.1.28, 4.4.1.8), encoded by k141_472230_flag_1_multi_7_3581_len_9652_3.
- L Methionine S oxide + Reduced thioredoxin -> H2O + L-Methionine + Oxidized thioredoxin in the cytosol. L methionine S oxide reductase  trdrd (EC 1.8.4.13, 1.8.4.14), encoded by k141_33358_flag_1_multi_5_0000_len_3703_3.
- Hydrogen peroxide + L-Methionine -> H2O + L Methionine S oxide in the cytosol. L methionine S oxide reductase  H2O2, encoded by k141_33358_flag_1_multi_5_0000_len_3703_3.

Genes: k141_71134_flag_1_multi_6_3145_len_7749_5, k141_270927_flag_1_multi_3_0000_len_1542_1, k141_13785_flag_1_multi_5_7357_len_9255_5, k141_13785_flag_1_multi_5_7357_len_9255_6, k141_467224_flag_0_multi_8_0000_len_14282_1, k141_33358_flag_1_multi_5_0000_len_3703_3, k141_24273_flag_1_multi_8_0000_len_12816_5, k141_472230_flag_1_multi_7_3581_len_9652_3

Subsystem: Amino acids and related molecules